# Metabolic pathways - Trichomycterus rosablanca (part 9 of 12)
KEGG pathway trn01100
Organism: Trichomycterus rosablanca (Eukaryotes > Animals > Fishes > Siluriformes)
Projected from a reference pathway through KEGG orthologs, so not all of it need apply to this organism.

[Further reactions]
* N(omega)-Hydroxyarginine <=> Nitric oxide. NADPH + 2 N(omega)-Hydroxyarginine + 2 Oxygen + H+ <=> NADP+ + 2 Nitric oxide + 2 L-Citrulline + 2 H2O (R00111, EC 1.14.13.39). Catalysed by nitric-oxide synthase, brain: nos1.
* 4-Guanidinobutanoate <=> 4-Aminobutanoate. L-Arginine + 4-Aminobutanoate <=> L-Ornithine + 4-Guanidinobutanoate (R01989, EC 2.1.4.1). Catalysed by glycine amidinotransferase: gatm.
* 4-Aminobutanoate <=> Homocarnosine. Homocarnosine + H2O <=> 4-Aminobutanoate + L-Histidine (R01992, EC 3.4.13.18). Catalysed by cytosolic nonspecific dipeptidase: cndp2.
* 4-Guanidinobutanoate <=> 4-Aminobutanoate. 4-Guanidinobutanoate + H2O <=> 4-Aminobutanoate + Urea (R01990, EC 3.5.3.7). Catalysed by taurocyamine/4-guanidinobutanoate/3-guanidinopropanoate hydrolase: 134333060.
* D-Arginine <=> 5-Guanidino-2-oxopentanoate. D-Arginine + H2O + Oxygen <=> 5-Guanidino-2-oxopentanoate + Ammonia + Hydrogen peroxide (R02923, EC 1.4.3.3). Catalysed by D-amino-acid oxidase: 134335098.
* L-Citrulline <=> L-Arginine. 2 L-Arginine + 4 Oxygen + 3 NADPH + 3 H+ <=> 2 Nitric oxide + 2 L-Citrulline + 3 NADP+ + 4 H2O (R00557, EC 1.14.13.39). Catalysed by nitric-oxide synthase, brain: nos1.
* Pyridoxal phosphate <=> Pyridoxamine phosphate. Pyridoxamine phosphate + H2O + Oxygen <=> Pyridoxal phosphate + Ammonia + Hydrogen peroxide (R00277, EC 1.4.3.5). Catalysed by pyridoxamine 5'-phosphate oxidase: pnpo.
* Pyridoxamine phosphate <=> Pyridoxamine. ATP + Pyridoxamine <=> ADP + Pyridoxamine phosphate (R02493, EC 2.7.1.35). Catalysed by pyridoxine kinase: pdxka, pdxkb.
* Pyridoxamine phosphate <=> Pyridoxamine. Pyridoxamine + Orthophosphate <=> Pyridoxamine phosphate + H2O (R02494, EC 3.1.3.74). Catalysed by pyridoxal phosphatase: pdxp; pyridoxal phosphate phosphatase PHOSPHO2: phospho2.
* D-Gluconic acid <=> D-Glucono-1,5-lactone. D-Glucono-1,5-lactone + H2O <=> D-Gluconic acid (R01519, EC 3.1.1.17). Catalysed by gluconolactonase: rgn.
* Tryptamine <=> Indole-3-acetaldehyde. Tryptamine + H2O + Oxygen <=> Indole-3-acetaldehyde + Ammonia + Hydrogen peroxide (R02173, EC 1.4.3.22, 1.4.3.4). Catalysed by monoamine oxidase: maoa, si:ch211-127i16.2; diamine oxidase: aoc1 (134310465).
* Pregnenolone <=> 3beta-Hydroxypregn-5-en-20-one sulfate. Pregnenolone + Sulfate <=> 3beta-Hydroxypregn-5-en-20-one sulfate + H2O (R08942, EC 3.1.6.2). Catalysed by steryl-sulfatase: sts.
* Pregnenolone <=> 3beta-Hydroxypregn-5-en-20-one sulfate. Pregnenolone + 3'-Phosphoadenylyl sulfate <=> 3beta-Hydroxypregn-5-en-20-one sulfate + Adenosine 3',5'-bisphosphate (R08978, EC 2.8.2.2). Catalysed by alcohol sulfotransferase: sult2st3, 134322132, sult2st2.
* Androstenedione <=> 11beta-Hydroxyandrost-4-ene-3,17-dione. 2 Reduced adrenal ferredoxin + Androstenedione + Oxygen + 2 H+ <=> 11beta-Hydroxyandrost-4-ene-3,17-dione + 2 Oxidized adrenal ferredoxin + H2O (R02725, EC 1.14.15.4). Catalysed by steroid 11beta-monooxygenase: 134310851.
* 11beta-Hydroxyandrost-4-ene-3,17-dione <=> Adrenosterone. 11beta-Hydroxyandrost-4-ene-3,17-dione + NADP+ <=> Adrenosterone + NADPH + H+ (R04758, EC 1.1.1.146). Catalysed by corticosteroid 11-beta-dehydrogenase isozyme 1: hsd11b1la.
* Androstenedione <=> 5alpha-Androstane-3,17-dione. 5alpha-Androstane-3,17-dione + NADP+ <=> Androstenedione + NADPH + H+ (R10242, EC 1.3.1.22). Catalysed by 3-oxo-5-alpha-steroid 4-dehydrogenase 1: srd5a1; 3-oxo-5-alpha-steroid 4-dehydrogenase 2: srd5a2a; 3-oxo-5-alpha-steroid 4-dehydrogenase 3 / polyprenol reductase: srd5a3.
* 5alpha-Androstane-3,17-dione <=> Dihydrotestosterone. 5alpha-Androstane-3,17-dione + NADPH + H+ <=> Dihydrotestosterone + NADP+ (R13220, EC 1.1.1.64). Catalysed by testosterone 17beta-dehydrogenase (NADP+): hsd17b3.
* Androsterone <=> 5alpha-Androstane-3,17-dione. Androsterone + NAD+ <=> 5alpha-Androstane-3,17-dione + NADH + H+ (R02476, EC 1.1.1.-). Catalysed by 11-cis-retinol dehydrogenase / 3alpha-hydroxysteroid dehydrogenase: rdh5.
* Androsterone <=> Androsterone glucuronide. Androsterone + UDP-glucuronate <=> Androsterone glucuronide + UDP (R02478, EC 2.4.1.17). Catalysed by glucuronosyltransferase: 134310897, ugt5e1, 134324366.
* Progesterone <=> 5beta-Pregnane-3,20-dione. 5beta-Pregnane-3,20-dione + Acceptor <=> Progesterone + Reduced acceptor (R02215, EC 1.3.99.6). Catalysed by 3-oxo-5-beta-steroid 4-dehydrogenase: 134324855.
* Progesterone <=> 11beta-Hydroxyprogesterone. Progesterone + 2 Reduced ferredoxin + Oxygen + 2 H+ <=> 11beta-Hydroxyprogesterone + 2 Oxidized ferredoxin + H2O (R02218, EC 1.14.15.4). Catalysed by steroid 11beta-monooxygenase: 134310851.
* 11beta-Hydroxyprogesterone <=> Corticosterone. 11beta-Hydroxyprogesterone + [Reduced NADPH---hemoprotein reductase] + Oxygen <=> Corticosterone + [Oxidized NADPH---hemoprotein reductase] + H2O (R03849, EC 1.14.14.16). Catalysed by steroid 21-monooxygenase: cyp21a2.
* Progesterone <=> 5beta-Pregnane-3,20-dione. Progesterone + NADPH + H+ <=> 5beta-Pregnane-3,20-dione + NADP+ (R02219, EC 1.3.1.3). Catalysed by 3-oxo-5-beta-steroid 4-dehydrogenase: 134324855.
* Dehydroepiandrosterone <=> Dehydroepiandrosterone sulfate. Dehydroepiandrosterone sulfate + H2O <=> Dehydroepiandrosterone + Sulfate (R03404, EC 3.1.6.2). Catalysed by steryl-sulfatase: sts.
* Dehydroepiandrosterone <=> Dehydroepiandrosterone sulfate. 3'-Phosphoadenylyl sulfate + Dehydroepiandrosterone <=> Adenosine 3',5'-bisphosphate + Dehydroepiandrosterone sulfate (R03405, EC 2.8.2.2). Catalysed by alcohol sulfotransferase: sult2st3, 134322132, sult2st2.
* Estrone <=> Estradiol-17beta. Estradiol-17beta + NAD+ <=> Estrone + NADH + H+ (R02352, EC 1.1.1.62). Catalysed by 17beta-estradiol 17-dehydrogenase: hsd17b1 (134300296); 17beta-estradiol 17-dehydrogenase / very-long-chain 3-oxoacyl-CoA reductase: hsd20b2 (134303402), hsd17b12b (134304186), hsd17b12a (134319972); 17beta-estradiol 17-dehydrogenase / 3alpha(17beta)-hydroxysteroid dehydrogenase (NAD+): hsd17b2; 17beta-estradiol 17-dehydrogenase / 3beta-hydroxysteroid 3-dehydrogenase: hsd17b7.
* Testosterone <=> Androstenediol. Testosterone + H+ + NADH <=> Androstenediol + NAD+ (R02499, EC 1.1.1.145, 5.3.3.1). Catalysed by 3beta-hydroxy-Delta5-steroid dehydrogenase / steroid Delta-isomerase: hsd3b1.
* Estriol <=> 16alpha-Hydroxyestrone. Estriol + NAD+ <=> 16alpha-Hydroxyestrone + NADH + H+ (R04681, EC 1.1.1.62). Catalysed by 17beta-estradiol 17-dehydrogenase: hsd17b1; 17beta-estradiol 17-dehydrogenase / very-long-chain 3-oxoacyl-CoA reductase: hsd20b2, hsd17b12b, hsd17b12a; 17beta-estradiol 17-dehydrogenase / 3alpha(17beta)-hydroxysteroid dehydrogenase (NAD+): hsd17b2; 17beta-estradiol 17-dehydrogenase / 3beta-hydroxysteroid 3-dehydrogenase: hsd17b7.
* Estriol <=> 16alpha-Hydroxyestrone. Estriol + NADP+ <=> 16alpha-Hydroxyestrone + NADPH + H+ (R04682, EC 1.1.1.62). Catalysed by 17beta-estradiol 17-dehydrogenase: hsd17b1; 17beta-estradiol 17-dehydrogenase / very-long-chain 3-oxoacyl-CoA reductase: hsd20b2, hsd17b12b, hsd17b12a; 17beta-estradiol 17-dehydrogenase / 3alpha(17beta)-hydroxysteroid dehydrogenase (NAD+): hsd17b2; 17beta-estradiol 17-dehydrogenase / 3beta-hydroxysteroid 3-dehydrogenase: hsd17b7.
* Estrone <=> Estradiol-17beta. Estradiol-17beta + NADP+ <=> Estrone + NADPH + H+ (R02353, EC 1.1.1.62). Catalysed by 17beta-estradiol 17-dehydrogenase: hsd17b1; 17beta-estradiol 17-dehydrogenase / very-long-chain 3-oxoacyl-CoA reductase: hsd20b2, hsd17b12b, hsd17b12a; 17beta-estradiol 17-dehydrogenase / 3alpha(17beta)-hydroxysteroid dehydrogenase (NAD+): hsd17b2; 17beta-estradiol 17-dehydrogenase / 3beta-hydroxysteroid 3-dehydrogenase: hsd17b7.
* Thymine <=> Thymidine. Thymidine + Orthophosphate <=> Thymine + 2-Deoxy-D-ribose 1-phosphate (R01570, EC 2.4.2.4). Catalysed by thymidine phosphorylase: tymp (134314351).
* Thymidine <=> dTMP. ATP + Thymidine <=> ADP + dTMP (R01567, EC 2.7.1.21). Catalysed by thymidine kinase: 134302704, tk1 (134331581).
* dTMP <=> dTDP. dTDP + H2O <=> dTMP + Orthophosphate (R02092, EC 3.6.1.5). Catalysed by apyrase: entpd3, entpd8, entpd1.
* dTDP <=> dTTP. dTTP + H2O <=> dTDP + Orthophosphate (R02095, EC 3.6.1.5). Catalysed by apyrase: entpd3, entpd8, entpd1.
* dTTP <=> dTMP. dTTP + H2O <=> dTMP + Diphosphate (R11323, EC 3.6.1.9, 3.6.1.-). Catalysed by ectonucleotide pyrophosphatase/phosphodiesterase family member 1/3: 134319289, enpp1; putative bifunctional nucleoside triphosphate pyrophosphatase / methyltransferase: asmtl.
* Thymidine <=> dTMP. dTMP + H2O <=> Thymidine + Orthophosphate (R01569, EC 3.1.3.5, 3.1.3.89). Catalysed by 5'-nucleotidase: 134309803, nt5c2a, 134320186, 134320912, 134321529, nt5c1ab, nt5c2b, nt5c2l1, nt5c1aa; 5'-deoxynucleotidase: hddc2; 5'-nucleotidase: nt5e.
* iGb4-Cer + UDP-N-acetyl-D-galactosamine <=> (Gal)2 (GalNAc)2 (Glc)1 (Cer)1. UDP-N-acetyl-D-galactosamine + iGb4-Cer <=> UDP + G02977 (R11322, EC 2.4.1.88). Catalysed by globoside alpha-N-acetylgalactosaminyltransferase: 134303432, 134328442.
* Thomsen-Friedenreich antigen <=> Sialyl T antigen. CMP-N-acetylneuraminate + Thomsen-Friedenreich antigen <=> CMP + Sialyl T antigen (R05913, EC 2.4.3.4). Catalysed by beta-galactoside alpha-2,3-sialyltransferase (sialyltransferase 4A): 134302679; beta-galactoside alpha-2,3-sialyltransferase (sialyltransferase 4B): st3gal2 (134323239).
* Sialyl T antigen <=> (Gal)1 (GalNAc)1 (Neu5Ac)2 (Ser/Thr)1. CMP-N-acetylneuraminate + Sialyl T antigen <=> CMP + G00027 (R05914, EC 2.4.3.3, 2.4.3.7). Catalysed by N-acetylgalactosaminide alpha-2,6-sialyltransferase (sialyltransferase 7C): st6galnac3 (134311325); N-acetylgalactosaminide alpha-2,6-sialyltransferase (sialyltransferase 7D): st6galnac4 (134330839); alpha-N-acetylgalactosaminide alpha-2,6-sialyltransferase (sialyltransferase 7A): 134321583; alpha-N-acetylgalactosaminide alpha-2,6-sialyltransferase (sialyltransferase 7B): st6galnac (134322058).
* Biotin <=> Biotinyl-5'-AMP. ATP + Biotin <=> Diphosphate + Biotinyl-5'-AMP (R01074, EC 6.3.4.10, 6.3.4.11, 6.3.4.15, 6.3.4.9). Catalysed by biotin---protein ligase: hlcs (134332292).
* Biotinyl-5'-AMP <=> Holo-[carboxylase]. Biotinyl-5'-AMP + Apo-[carboxylase] <=> AMP + Holo-[carboxylase] (R05145, EC 6.3.4.10, 6.3.4.11, 6.3.4.15, 6.3.4.9). Catalysed by biotin---protein ligase: hlcs.
* HCO3- <=> CO2. HCO3- + H+ <=> CO2 + H2O (R10092, EC 4.2.1.1). Catalysed by carbonic anhydrase: ca7 (134304077), ca14 (134310074), 134317490, ca12 (134318674), ca5a (134319249), ca6 (134333858), ca8 (134334509); carbonic anhydrase 2: cahz (134302396), 134309757; carbonic anhydrase 4: 134303647, 134321648.
* Starch <=> alpha-D-Glucose. Starch + H2O <=> D-Glucose + Starch (R01790, EC 3.2.1.3). Catalysed by maltase-glucoamylase: si.
* Starch <=> Dextrin. Starch <=> Dextrin + Maltose (R02112, EC 3.2.1.1). Catalysed by alpha-amylase: amy2a (134302922).
* Maltodextrin <=> Maltose. Maltodextrin + H2O <=> Maltose (R11262, EC 3.2.1.1). Catalysed by alpha-amylase: amy2a.
* Maltose <=> D-Glucose. Maltose + H2O <=> 2 D-Glucose (R00028, EC 3.2.1.20). Catalysed by maltase-glucoamylase: si; lysosomal alpha-glucosidase: gaa2, gaa; neutral alpha-glucosidase C: ganc.
* S-Adenosyl-L-homocysteine <=> S-Adenosyl-L-methionine. S-Adenosyl-L-methionine + Glycine <=> S-Adenosyl-L-homocysteine + Sarcosine (R00367, EC 2.1.1.20). Catalysed by glycine N-methyltransferase: gnmt (134325820).
* 6-Pyruvoyltetrahydropterin <=> 6-Lactoyl-5,6,7,8-tetrahydropterin. 6-Lactoyl-5,6,7,8-tetrahydropterin + NADP+ <=> 6-Pyruvoyltetrahydropterin + NADPH + H+ (R04285, EC 1.1.1.184, 1.1.1.21). Catalysed by aldehyde reductase: akr1b1.2; carbonyl reductase 1: cbr1 (134329332), cbr1l (134330110).
* 6-Lactoyl-5,6,7,8-tetrahydropterin <=> Tetrahydrobiopterin. Tetrahydrobiopterin + NADP+ <=> 6-Lactoyl-5,6,7,8-tetrahydropterin + NADPH + H+ (R01813, EC 1.1.1.153). Catalysed by sepiapterin reductase: spra.
* Tetrahydrobiopterin <=> Dihydrobiopterin. Dihydrobiopterin + NADH + H+ <=> Tetrahydrobiopterin + NAD+ (R01793, EC 1.5.1.34). Catalysed by dihydropteridine reductase: qdpra (134319460), qdprb.1 (134326365).
* 7,8-Dihydrobiopterin <=> Sepiapterin. 7,8-Dihydrobiopterin + NADP+ <=> Sepiapterin + NADPH + H+ (R02975, EC 1.1.1.153, 1.1.1.184). Catalysed by sepiapterin reductase: spra; carbonyl reductase 1: cbr1, cbr1l.
* Tetrahydrobiopterin <=> Dihydrobiopterin. Dihydrobiopterin + NADPH + H+ <=> Tetrahydrobiopterin + NADP+ (R01794, EC 1.5.1.34). Catalysed by dihydropteridine reductase: qdpra, qdprb.1.
* Tetrahydrobiopterin <=> 4a-Hydroxytetrahydrobiopterin. L-Phenylalanine + Tetrahydrobiopterin + Oxygen <=> L-Tyrosine + 4a-Hydroxytetrahydrobiopterin (R07211, EC 1.14.16.1). Catalysed by phenylalanine-4-hydroxylase: pah.
* 4a-Hydroxytetrahydrobiopterin <=> Dihydrobiopterin. 4a-Hydroxytetrahydrobiopterin <=> Dihydrobiopterin + H2O (R04734, EC 4.2.1.96). Catalysed by 4a-hydroxytetrahydrobiopterin dehydratase: pcbd1 (134314824), 134323052.
* Tetrahydrobiopterin <=> 4a-Hydroxytetrahydrobiopterin. L-Tyrosine + Tetrahydrobiopterin + Oxygen <=> 3,4-Dihydroxy-L-phenylalanine + 4a-Hydroxytetrahydrobiopterin (R07212, EC 1.14.16.2). Catalysed by tyrosine 3-monooxygenase: th2, th.
* Tetrahydrobiopterin <=> 4a-Hydroxytetrahydrobiopterin. L-Tryptophan + Tetrahydrobiopterin + Oxygen <=> 5-Hydroxy-L-tryptophan + 4a-Hydroxytetrahydrobiopterin (R07213, EC 1.14.16.4). Catalysed by tryptophan 5-monooxygenase: tph1b, tph1a, tph2.
* Tetrahydrobiopterin <=> 6-(1'-Hydroxy-2'-oxopropyl)-tetrahydropterin. Tetrahydrobiopterin + NADP+ <=> 6-(1'-Hydroxy-2'-oxopropyl)-tetrahydropterin + NADPH + H+ (R11764, EC 1.1.1.21). Catalysed by aldehyde reductase: akr1b1.2.
* 6-(1'-Hydroxy-2'-oxopropyl)-tetrahydropterin <=> 6-Pyruvoyltetrahydropterin. 6-(1'-Hydroxy-2'-oxopropyl)-tetrahydropterin + NADP+ <=> 6-Pyruvoyltetrahydropterin + NADPH + H+ (R11763, EC 1.1.1.153). Catalysed by sepiapterin reductase: spra.
* Tetrahydrobiopterin <=> 7,8-Dihydrobiopterin. Tetrahydrobiopterin + NADP+ <=> 7,8-Dihydrobiopterin + NADPH + H+ (R11765, EC 1.5.1.3). Catalysed by dihydrofolate reductase: zgc:153031, dhfr.
* Naringenin <=> Naringenin 7-O-beta-D-glucoside. Naringenin 7-O-beta-D-glucoside + H2O <=> Naringenin + beta-D-Glucose (R13081, EC 3.2.1.21). Catalysed by beta-glucosidase: gba3.
* N-Acetylneuraminate <=> N-Acetyl-D-mannosamine. N-Acetylneuraminate <=> N-Acetyl-D-mannosamine + Pyruvate (R01811, EC 4.1.3.3). Catalysed by N-acetylneuraminate lyase: npl (134318077).
* Tyramine <=> 4-Hydroxyphenylacetaldehyde. Tyramine + H2O + Oxygen <=> 4-Hydroxyphenylacetaldehyde + Ammonia + Hydrogen peroxide (R02382, EC 1.4.3.21, 1.4.3.4). Catalysed by monoamine oxidase: maoa, si:ch211-127i16.2; primary-amine oxidase: aoc2.
* Very-long-chain acyl-CoA <=> Very-long-chain trans-2,3-dehydroacyl-CoA. Very-long-chain acyl-CoA + NADP+ <=> Very-long-chain trans-2,3-dehydroacyl-CoA + NADPH + H+ (R10828, EC 1.3.1.93). Catalysed by very-long-chain enoyl-CoA reductase: tecrl2b (134302266), tecra (134309205), tecrb (134329465).
* 1,3-Diaminopropane <=> 3-Aminopropanal. 1,3-Diaminopropane + Oxygen + H2O <=> 3-Aminopropanal + Ammonia + Hydrogen peroxide (R03139, EC 1.4.3.21). Catalysed by primary-amine oxidase: aoc2.
* (S)-4-Hydroxymandelonitrile <=> Dhurrin. Dhurrin + H2O <=> (S)-4-Hydroxymandelonitrile + beta-D-Glucose (R10035, EC 3.2.1.21). Catalysed by beta-glucosidase: gba3.
* Sphinganine <=> Sphinganine 1-phosphate. ATP + Sphinganine <=> ADP + Sphinganine 1-phosphate (R02976, EC 2.7.1.91). Catalysed by sphingosine kinase: 134309241.
* Sphinganine 1-phosphate <=> Ethanolamine phosphate. Sphinganine 1-phosphate <=> Ethanolamine phosphate + Hexadecanal (R02464, EC 4.1.2.27). Catalysed by sphinganine-1-phosphate aldolase: sgpl1.
* Ethanolamine phosphate <=> Acetaldehyde. Ethanolamine phosphate + H2O <=> Acetaldehyde + Ammonia + Orthophosphate (R00748, EC 4.2.3.2). Catalysed by ethanolamine-phosphate phospho-lyase: etnppl (134312292).
* Sphinganine <=> Dihydroceramide. Dihydroceramide + H2O <=> Fatty acid + Sphinganine (R06518, EC 3.5.1.23). Catalysed by dihydroceramidase: acer3 (134332511); acid ceramidase: asah1a, asah1b; neutral ceramidase: asah2.
* Sphinganine <=> Sphinganine 1-phosphate. Sphinganine 1-phosphate + H2O <=> Sphinganine + Orthophosphate (R06520, EC 3.1.3.4). Catalysed by phospholipid phosphatase: plpp2a, 134312496, plpp1b, plpp3, plpp1a, ppap2d; sphingosine-1-phosphate phosphatase 1: sgpp1b (134314920), sgpp1a (134320053); sphingosine-1-phosphate phosphotase 2: sgpp2 (134334295).
* Phytosphingosine <=> Phytoceramide. Phytoceramide + H2O <=> Fatty acid + Phytosphingosine (R06528, EC 3.5.1.23). Catalysed by acid ceramidase: asah1a, asah1b; neutral ceramidase: asah2.
* N-Acylsphingosine <=> Ceramide 1-phosphate. ATP + N-Acylsphingosine <=> ADP + Ceramide 1-phosphate (R01495, EC 2.7.1.138). Catalysed by ceramide kinase: cerk (134315889), zgc:158263 (134333580).
* N-Acylsphingosine <=> Sphingosine. Acyl-CoA + Sphingosine <=> CoA + N-Acylsphingosine (R01496, EC 2.3.1.291, 2.3.1.297, 2.3.1.298, 2.3.1.299). Catalysed by sphingoid base N-stearoyltransferase: cers1; sphingoid base N-palmitoyltransferase: cers5, cers6; very-long-chain ceramide synthase: cers4b, cers2b, cers2a, cers4a; very-long-chain ceramide synthase / ultra-long-chain ceramide synthase: cers3b, cers3a.
* Sphingosine <=> Psychosine. UDP-alpha-D-galactose + Sphingosine <=> UDP + Psychosine (R01928, EC 2.4.1.47). Catalysed by ceramide galactosyltransferase: ugt8.
* Sphingosine <=> Sphingosine 1-phosphate. Sphingosine 1-phosphate + H2O <=> Sphingosine + Orthophosphate (R06521, EC 3.1.3.4). Catalysed by phospholipid phosphatase: plpp2a, 134312496, plpp1b, plpp3, plpp1a, ppap2d; sphingosine-1-phosphate phosphatase 1: sgpp1b, sgpp1a; sphingosine-1-phosphate phosphotase 2: sgpp2.
* Sphingosine <=> Psychosine. Psychosine + H2O <=> D-Galactose + Sphingosine (R13179, EC 3.2.1.46). Catalysed by galactosylceramidase: galca (134319763), galcb (134325112).
* N-Acylsphingosine <=> Glucosylceramide. Glucosylceramide + H2O <=> D-Glucose + N-Acylsphingosine (R01498, EC 3.2.1.45). Catalysed by glucosylceramidase: gba1 (134310816); non-lysosomal glucosylceramidase: gba2 (134312414).
* N-Acylsphingosine <=> Sphingomyelin. Sphingomyelin + H2O <=> N-Acylsphingosine + Choline phosphate (R02541, EC 3.1.4.12). Catalysed by sphingomyelin phosphodiesterase: smpd1 (134332577); sphingomyelin phosphodiesterase 2: smpd2b (134316323); sphingomyelin phosphodiesterase 3: smpd5 (134301011), smpd3 (134318762); sphingomyelin phosphodiesterase 4: smpd4 (134330511); ectonucleotide pyrophosphatase/phosphodiesterase family member 7: 134301869, zgc:153896 (134320788), 134322068.
* N-Acylsphingosine <=> Galactosylceramide. Galactosylceramide + H2O <=> D-Galactose + N-Acylsphingosine (R03617, EC 3.2.1.46). Catalysed by galactosylceramidase: galca, galcb.
* Galactosylceramide <=> GM4. Galactosylceramide + N-Acetylneuraminate <=> GM4 + H2O (R04018, EC 3.2.1.18). Catalysed by sialidase-1: neu1 (134303948); sialidase-2/3/4: neu4 (134302612), neu3.1 (134330528).
* Galactosylceramide <=> Sulfatide. Sulfatide + H2O <=> Galactosylceramide + Sulfate (R04856, EC 3.1.6.8). Catalysed by arylsulfatase A: arsa (134322951).
* N-Acylsphingosine <=> Ceramide 1-phosphate. Ceramide 1-phosphate + H2O <=> N-Acylsphingosine + Orthophosphate (R06522, EC 3.1.3.4). Catalysed by phospholipid phosphatase: plpp2a, 134312496, plpp1b, plpp3, plpp1a, ppap2d; sphingosine-1-phosphate phosphatase 1: sgpp1b, sgpp1a; sphingosine-1-phosphate phosphotase 2: sgpp2.
* N-Acylsphingosine <=> Sphingomyelin. N-Acylsphingosine + Phosphatidylcholine <=> Sphingomyelin + 1,2-Diacyl-sn-glycerol (R08969, EC 2.7.8.27). Catalysed by sphingomyelin synthase / ceramide phosphoethanolamine synthase / phosphatidylethanolamine phospholipase C: sgms2a (134314639), sgms1b (134321112), sgms1a (134325200).
* S-(Hydroxymethyl)glutathione <=> S-Formylglutathione. S-(Hydroxymethyl)glutathione + NAD+ <=> S-Formylglutathione + NADH + H+ (R06983, EC 1.1.1.284). Catalysed by S-(hydroxymethyl)glutathione dehydrogenase / alcohol dehydrogenase: adh5, 134319378.
* S-Formylglutathione <=> Formate. S-Formylglutathione + H2O <=> Formate + Glutathione (R00527, EC 3.1.2.12). Catalysed by S-formylglutathione hydrolase: esd (134324084).
* (GlcNAc)2 (Man)5 (Asn)1 <=> (GlcNAc)3 (Man)5 (Asn)1. UDP-N-acetyl-D-glucosamine + G00012 <=> UDP + G00013 (R05983, EC 2.4.1.101). Catalysed by alpha-1,3-mannosyl-glycoprotein beta-1,2-N-acetylglucosaminyltransferase: mgat1b (134328704), mgat1a (134334799).
* (GalNAc)2 (GlcA)1 (S)2 <=> DWA-2. G12336 + H2O <=> DWA-2 + N-Acetylgalactosamine 4-sulfate (R07825, EC 3.2.1.35). Catalysed by hyaluronoglucosaminidase: hyal2b, hyal2a, hyal1, si:dkey-72l14.3, hyal3, spam1, 134319596, hyal4, hyal6.
* Molybdoenzyme molybdenum cofactor <=> Thio-molybdenum cofactor. Molybdoenzyme molybdenum cofactor + L-Cysteine + Reduced acceptor + H+ <=> Thio-molybdenum cofactor + L-Alanine + H2O + Acceptor (R11583, EC 2.8.1.9). Catalysed by molybdenum cofactor sulfurtransferase: mocos (134315123).
* Dopamine <=> 3,4-Dihydroxyphenylacetaldehyde. Dopamine + H2O + Oxygen <=> 3,4-Dihydroxyphenylacetaldehyde + Ammonia + Hydrogen peroxide (R04300, EC 1.4.3.21, 1.4.3.4). Catalysed by monoamine oxidase: maoa, si:ch211-127i16.2; primary-amine oxidase: aoc2.
* Dopamine <=> 3-Methoxytyramine. S-Adenosyl-L-methionine + Dopamine <=> S-Adenosyl-L-homocysteine + 3-Methoxytyramine (R04301, EC 2.1.1.6). Catalysed by catechol O-methyltransferase: comta (134318352), 134319150, tomt (134334741).
* 3-Methoxytyramine <=> 3-Methoxy-4-hydroxyphenylacetaldehyde. 3-Methoxytyramine + H2O + Oxygen <=> 3-Methoxy-4-hydroxyphenylacetaldehyde + Hydrogen peroxide + Ammonia (R04890, EC 1.4.3.4). Catalysed by monoamine oxidase: maoa, si:ch211-127i16.2.
* 3-Methoxy-4-hydroxyphenylacetaldehyde <=> Homovanillate. 3-Methoxy-4-hydroxyphenylacetaldehyde + NAD+ + H2O <=> Homovanillate + NADH + H+ (R04888, EC 1.2.1.5). Catalysed by aldehyde dehydrogenase (NAD(P)+): aldh3b1.
* Homovanillate <=> 3,4-Dihydroxyphenylacetate. S-Adenosyl-L-methionine + 3,4-Dihydroxyphenylacetate <=> S-Adenosyl-L-homocysteine + Homovanillate (R03304, EC 2.1.1.6). Catalysed by catechol O-methyltransferase: comta, 134319150, tomt.
* 3-Methoxy-4-hydroxyphenylacetaldehyde <=> Homovanillate. 3-Methoxy-4-hydroxyphenylacetaldehyde + NADP+ + H2O <=> Homovanillate + NADPH + H+ (R04889, EC 1.2.1.5). Catalysed by aldehyde dehydrogenase (NAD(P)+): aldh3b1.
* gamma-L-Glutamyl-L-cysteine <=> 5-Oxoproline + L-Cysteine (R02743, EC 4.3.2.9). Catalysed by gamma-glutamylcyclotransferase: ggctb (134301145), ggcta (134333140).
* 5-Oxoproline <=> L-Glutamate. ATP + 5-Oxoproline + 2 H2O <=> ADP + Orthophosphate + L-Glutamate (R00251, EC 3.5.2.9). Catalysed by 5-oxoprolinase (ATP-hydrolysing): oplah (134321512).
* Propanoate <=> Propanoyl-CoA. ATP + Propanoate + CoA <=> AMP + Diphosphate + Propanoyl-CoA (R00925, EC 6.2.1.1, 6.2.1.17). Catalysed by acetyl-CoA synthetase: acss2l, acss1, 134333882, 134334015; propionyl-CoA synthetase: acss3 (134316669).
* D-Tagatose 6-phosphate <=> D-Tagatose 1,6-bisphosphate. D-Tagatose 6-phosphate + ATP <=> D-Tagatose 1,6-bisphosphate + ADP (R03236, EC 2.7.1.11). Catalysed by 6-phosphofructokinase 1: pfkpa, pfkmb, pfkla, pfklb, pfkma.
* D-Tagatose 6-phosphate <=> D-Tagatose 1,6-bisphosphate. CTP + D-Tagatose 6-phosphate <=> CDP + D-Tagatose 1,6-bisphosphate (R03237, EC 2.7.1.11). Catalysed by 6-phosphofructokinase 1: pfkpa, pfkmb, pfkla, pfklb, pfkma.
* D-Tagatose 6-phosphate <=> D-Tagatose 1,6-bisphosphate. UTP + D-Tagatose 6-phosphate <=> UDP + D-Tagatose 1,6-bisphosphate (R03238, EC 2.7.1.11). Catalysed by 6-phosphofructokinase 1: pfkpa, pfkmb, pfkla, pfklb, pfkma.
* D-Tagatose 6-phosphate <=> D-Tagatose 1,6-bisphosphate. ITP + D-Tagatose 6-phosphate <=> IDP + D-Tagatose 1,6-bisphosphate (R03239, EC 2.7.1.11). Catalysed by 6-phosphofructokinase 1: pfkpa, pfkmb, pfkla, pfklb, pfkma.
* D-myo-Inositol 1,4,5-trisphosphate <=> 1D-myo-Inositol 1,4-bisphosphate. D-myo-Inositol 1,4,5-trisphosphate + H2O <=> 1D-myo-Inositol 1,4-bisphosphate + Orthophosphate (R03394, EC 3.1.3.56). Catalysed by inositol polyphosphate 5-phosphatase INPP5A: 134314261, inpp5l; inositol polyphosphate 5-phosphatase INPP5J/K: inpp5ja, inpp5kb, inpp5ka, inpp5jb.
* 1D-myo-Inositol 1,4-bisphosphate <=> myo-Inositol 4-phosphate. 1D-myo-Inositol 1,4-bisphosphate + H2O <=> myo-Inositol 4-phosphate + Orthophosphate (R03393, EC 3.1.3.57). Catalysed by inositol polyphosphate 1-phosphatase: inpp1.
* myo-Inositol 4-phosphate <=> myo-Inositol. myo-Inositol 4-phosphate + H2O <=> myo-Inositol + Orthophosphate (R01186, EC 3.1.3.25). Catalysed by myo-inositol-1(or 4)-monophosphatase: 134300918, impa1, impa2.
* D-myo-Inositol 1,4,5-trisphosphate <=> 1D-myo-Inositol 1,3,4,5-tetrakisphosphate. 1D-myo-Inositol 1,3,4,5-tetrakisphosphate + H2O <=> D-myo-Inositol 1,4,5-trisphosphate + Orthophosphate (R03434, EC 3.1.3.62). Catalysed by multiple inositol-polyphosphate phosphatase / 2,3-bisphosphoglycerate 3-phosphatase: minpp1b, minpp1a.
* 1D-myo-Inositol 1,3,4,5-tetrakisphosphate <=> 1D-myo-Inositol 1,3,4-trisphosphate. ATP + 1D-myo-Inositol 1,3,4-trisphosphate <=> ADP + 1D-myo-Inositol 1,3,4,5-tetrakisphosphate (R03428, EC 2.7.1.159). Catalysed by inositol-1,3,4-trisphosphate 5/6-kinase / inositol-tetrakisphosphate 1-kinase: itpk1a, itpk1b.
* D-myo-Inositol 1,4,5-trisphosphate <=> 1D-myo-Inositol 1,4,5,6-tetrakisphosphate. ATP + D-myo-Inositol 1,4,5-trisphosphate <=> ADP + 1D-myo-Inositol 1,4,5,6-tetrakisphosphate (R05800, EC 2.7.1.151). Catalysed by inositol-polyphosphate multikinase: ipmka, ipmkb.
* 1D-myo-Inositol 1,4,5,6-tetrakisphosphate <=> 1D-myo-Inositol 1,3,4,5,6-pentakisphosphate. ATP + 1D-myo-Inositol 1,4,5,6-tetrakisphosphate <=> ADP + 1D-myo-Inositol 1,3,4,5,6-pentakisphosphate (R05801, EC 2.7.1.151). Catalysed by inositol-polyphosphate multikinase: ipmka, ipmkb.
* Putrescine <=> 4-Aminobutyraldehyde. Putrescine + Oxygen + H2O <=> 4-Aminobutyraldehyde + Ammonia + Hydrogen peroxide (R01151, EC 1.4.3.22). Catalysed by diamine oxidase: aoc1.
* 4-Aminobutyraldehyde <=> 4-Aminobutanoate. 4-Aminobutyraldehyde + NADP+ + H2O <=> 4-Aminobutanoate + NADPH + H+ (R01986, EC 1.2.1.3). Catalysed by aldehyde dehydrogenase (NAD+): aldh16a1, aldh3a2b, 134334225, 134334432, 134335114; aldehyde dehydrogenase family 9 member A1: aldh9a1b, aldh9a1a.1; aldehyde dehydrogenase family 7 member A1: aldh7a1.
* 4-Aminobutyraldehyde <=> 4-Aminobutanoate. 4-Aminobutyraldehyde + NAD+ + H2O <=> 4-Aminobutanoate + NADH + H+ (R02549, EC 1.2.1.3). Catalysed by aldehyde dehydrogenase (NAD+): aldh16a1, aldh3a2b, 134334225, 134334432, 134335114; aldehyde dehydrogenase family 9 member A1: aldh9a1b, aldh9a1a.1; aldehyde dehydrogenase family 7 member A1: aldh7a1.
* N-Methylputrescine <=> 1-Methylpyrrolinium. N-Methylputrescine + Oxygen + H+ <=> 1-Methylpyrrolinium + Hydrogen peroxide + Ammonia (R04027, EC 1.4.3.21). Catalysed by primary-amine oxidase: aoc2.
* Putrescine <=> N-Acetylputrescine. Acetyl-CoA + Putrescine <=> CoA + N-Acetylputrescine (R01154, EC 2.3.1.57). Catalysed by diamine N-acetyltransferase: sat1b (134300723), sat1a.2 (134303146), sat2b (134303511), sat2a.1 (134311591), 134324139.
* Spermidine <=> Spermine. S-Adenosylmethioninamine + Spermidine <=> 5'-Methylthioadenosine + Spermine (R02869, EC 2.5.1.22). Catalysed by spermine synthase: sms (134330182).
* 5-Hydroxy-L-tryptophan <=> 5-Hydroxy-N-formylkynurenine. 5-Hydroxy-L-tryptophan + Oxygen <=> 5-Hydroxy-N-formylkynurenine (R02702, EC 1.13.11.52). Catalysed by indoleamine 2,3-dioxygenase: ido1.
* 5-Hydroxy-N-formylkynurenine <=> 5-Hydroxykynurenine. 5-Hydroxy-N-formylkynurenine + H2O <=> 5-Hydroxykynurenine + Formate (R04911, EC 3.5.1.9). Catalysed by arylformamidase: afmid.
* L-Noradrenaline <=> 3,4-Dihydroxymandelaldehyde. L-Noradrenaline + H2O + Oxygen <=> 3,4-Dihydroxymandelaldehyde + Ammonia + Hydrogen peroxide (R02532, EC 1.4.3.4). Catalysed by monoamine oxidase: maoa, si:ch211-127i16.2.
* 3,4-Dihydroxymandelaldehyde <=> L-Adrenaline. L-Adrenaline + H2O + Oxygen <=> 3,4-Dihydroxymandelaldehyde + Methylamine + Hydrogen peroxide (R02919, EC 1.4.3.4). Catalysed by monoamine oxidase: maoa, si:ch211-127i16.2.
* L-Adrenaline <=> L-Metanephrine. S-Adenosyl-L-methionine + L-Adrenaline <=> S-Adenosyl-L-homocysteine + L-Metanephrine (R02920, EC 2.1.1.6). Catalysed by catechol O-methyltransferase: comta, 134319150, tomt.
* L-Metanephrine <=> 3-Methoxy-4-hydroxyphenylglycolaldehyde. L-Metanephrine + H2O + Oxygen <=> 3-Methoxy-4-hydroxyphenylglycolaldehyde + Hydrogen peroxide + Methylamine (R04894, EC 1.4.3.4). Catalysed by monoamine oxidase: maoa, si:ch211-127i16.2.
* 3-Methoxy-4-hydroxyphenylglycolaldehyde <=> 3-Methoxy-4-hydroxymandelate. 3-Methoxy-4-hydroxyphenylglycolaldehyde + NAD+ + H2O <=> 3-Methoxy-4-hydroxymandelate + NADH + H+ (R04891, EC 1.2.1.5). Catalysed by aldehyde dehydrogenase (NAD(P)+): aldh3b1.
* 3-Methoxy-4-hydroxyphenylglycolaldehyde <=> 3-Methoxy-4-hydroxymandelate. 3-Methoxy-4-hydroxyphenylglycolaldehyde + NADP+ + H2O <=> 3-Methoxy-4-hydroxymandelate + NADPH + H+ (R04892, EC 1.2.1.5). Catalysed by aldehyde dehydrogenase (NAD(P)+): aldh3b1.
* 3,4-Dihydroxymandelaldehyde <=> 3,4-Dihydroxyphenylethyleneglycol. 3,4-Dihydroxyphenylethyleneglycol + NAD+ <=> 3,4-Dihydroxymandelaldehyde + NADH + H+ (R04880, EC 1.1.1.1). Catalysed by S-(hydroxymethyl)glutathione dehydrogenase / alcohol dehydrogenase: adh5, 134319378.
* 3,4-Dihydroxyphenylethyleneglycol <=> 3-Methoxy-4-hydroxyphenylethyleneglycol. S-Adenosyl-L-methionine + 3,4-Dihydroxyphenylethyleneglycol <=> S-Adenosyl-L-homocysteine + 3-Methoxy-4-hydroxyphenylethyleneglycol (R04881, EC 2.1.1.6). Catalysed by catechol O-methyltransferase: comta, 134319150, tomt.
* 3,4-Dihydroxymandelaldehyde <=> 3,4-Dihydroxymandelate. 3,4-Dihydroxymandelaldehyde + NAD+ + H2O <=> 3,4-Dihydroxymandelate + NADH + H+ (R04882, EC 1.2.1.5). Catalysed by aldehyde dehydrogenase (NAD(P)+): aldh3b1.
* 3,4-Dihydroxymandelate <=> 3-Methoxy-4-hydroxymandelate. S-Adenosyl-L-methionine + 3,4-Dihydroxymandelate <=> S-Adenosyl-L-homocysteine + 3-Methoxy-4-hydroxymandelate (R04887, EC 2.1.1.6). Catalysed by catechol O-methyltransferase: comta, 134319150, tomt.
* 3,4-Dihydroxymandelaldehyde <=> 3,4-Dihydroxymandelate. 3,4-Dihydroxymandelaldehyde + NADP+ + H2O <=> 3,4-Dihydroxymandelate + NADPH + H+ (R04883, EC 1.2.1.5). Catalysed by aldehyde dehydrogenase (NAD(P)+): aldh3b1.
* L-Noradrenaline <=> L-Normetanephrine. S-Adenosyl-L-methionine + L-Noradrenaline <=> S-Adenosyl-L-homocysteine + L-Normetanephrine (R02534, EC 2.1.1.6). Catalysed by catechol O-methyltransferase: comta, 134319150, tomt.
* L-Normetanephrine <=> 3-Methoxy-4-hydroxyphenylglycolaldehyde. L-Normetanephrine + H2O + Oxygen <=> 3-Methoxy-4-hydroxyphenylglycolaldehyde + Ammonia + Hydrogen peroxide (R04893, EC 1.4.3.4). Catalysed by monoamine oxidase: maoa, si:ch211-127i16.2.
* L-Glutamate 5-semialdehyde <=> L-Glutamate. L-Glutamate 5-semialdehyde + NAD+ + H2O <=> L-Glutamate + NADH + H+ (R00245, EC 1.2.1.88). Catalysed by 1-pyrroline-5-carboxylate dehydrogenase: aldh4a1.
